Starch and sucrose metabolism in Haliscomenobacter hydrossis (strain ATCC 27775 / DSM 1100 / LMG 10767 / O)
Subsystem of Path2Models BMID000000141125, a genome-scale metabolic model of Haliscomenobacter hydrossis (strain ATCC 27775 / DSM 1100 / LMG 10767 / O). It holds 29 reactions and 40 genes.
The model assigns no subsystems; reactions are grouped by the KEGG pathway of their KEGG reaction, so a group may be only a fragment of its pathway. Arrows are two-way because the pipeline did not curate directions.

1. alpha-D-Glucose 6-phosphate ketol-isomerase, EC 5.3.1.9
   beta-D-fructofuranose 6-phosphate(2-) ⇌ alpha-D-glucose 6-phosphate(2-)  (intracellular)
   Genes: Halhy_5970 or MetaCyc_GI21_6021_MONOMER
   KEGG R02740

2. ATP:alpha-D-glucose 6-phosphotransferase, EC 2.7.1.1, 2.7.1.2
   H(+) + alpha-D-glucose 6-phosphate(2-) + ADP ⇌ ATP + alpha-D-glucose  (intracellular)
   Genes: Halhy_1277 or Halhy_3743 or Halhy_6548 or Halhy_2148
   KEGG R01786

3. D-Glucoside glucohydrolase, EC 3.2.1.21
   H2O + D-glucoside ⇌ a primary alcohol + alpha-D-glucose  (intracellular)
   Genes: Halhy_0443 or Halhy_1045 or Halhy_3927 or Halhy_4636 or Halhy_6472
   KEGG R03527

4. beta-D-glucuronoside glucuronosohydrolase, EC 3.2.1.31
   acceptor beta-D-glucuronoside + H2O ⇌ D-glucopyranuronate + a primary alcohol  (intracellular)
   Genes: Halhy_3727
   KEGG R01478

5. maltose glucohydrolase, EC 3.2.1.20
   maltose + H2O ⇌ 2 alpha-D-glucose  (intracellular)
   Genes: Halhy_0045
   KEGG R00028, R06084

6. alpha-D-Glucose 6-phosphate phosphohydrolase, EC 3.1.3.9
   H2O + alpha-D-glucose 6-phosphate(2-) ⇌ phosphate + alpha-D-glucose  (intracellular)
   Genes: Halhy_1277 or Halhy_2148 or Halhy_3743 or Halhy_6548
   KEGG R01788

7. UDPglucose:D-glucose-6-phosphate 1-alpha-D-glucosyltransferase, EC 2.4.1.15
   H(+) + UDP + alpha,alpha-trehalose 6-phosphate(2-) ⇌ alpha-D-glucose 6-phosphate(2-) + UDP-D-glucose(2-)  (intracellular)
   Genes: Halhy_3877 or MetaCyc_GI21_3912_MONOMER
   KEGG R02737, R06226

8. alpha-D-Glucose 1-phosphate 1,6-phosphomutase, EC 5.4.2.10, 5.4.2.2, 5.4.2.5, 5.4.2.6, 5.4.2.8
   alpha-D-glucose 6-phosphate(2-) ⇌ alpha-D-glucose 1-phosphate(2-)  (intracellular)
   Genes: MetaCyc_GI21_1266_MONOMER
   KEGG R00959

9. CTP:alpha-D-glucose-1-phosphate cytidylyltransferase, EC 2.7.7.33
   H(+) + diphosphate(3-) + CDP-D-glucose(2-) ⇌ H(+) + CTP(3-) + alpha-D-glucose 1-phosphate(2-)  (intracellular)
   Genes: Halhy_5449 or MetaCyc_GI21_5498_MONOMER
   KEGG R00956

10. ATP:alpha-D-glucose-1-phosphate adenylyltransferase, EC 2.7.7.27
   H(+) + ATP + alpha-D-glucose 1-phosphate(2-) ⇌ diphosphate(3-) + ADP-D-glucose  (intracellular)
   Genes: Halhy_4131 or MetaCyc_GI21_4168_MONOMER
   KEGG R00948

11. ADP-glucose:1,4-alpha-D-glucan 4-alpha-D-glucosyltransferase, EC 2.4.1.21
   linear maltodextrin + ADP ⇌ ADP-D-glucose + linear maltodextrin  (intracellular)
   Genes: Halhy_2633 or Halhy_4132
   KEGG R02421, R06049

12. 1,4-alpha-D-Glucan:1,4-alpha-D-glucan 6-alpha-D-(1,4-alpha-D-glucano)-transferase, EC 2.4.1.18
   linear maltodextrin ⇌ starch  (intracellular)
   Genes: Halhy_2286
   KEGG R02110, R06186

13. 1,4-alpha-D-Glucan:orthophosphate alpha-D-glucosyltransferase, EC 2.4.1.1
   linear maltodextrin + alpha-D-glucose 1-phosphate(2-) ⇌ starch + phosphate  (intracellular)
   Genes: Halhy_1170 or Halhy_3527
   KEGG R02111, R06185

14. R09995
   alpha,alpha-trehalose ⇌ starch  (intracellular)
   Genes: Halhy_2200
   KEGG R09995

15. 1,4-alpha-D-Glucan:1,4-alpha-D-glucan 4-alpha-D-glycosyltransferase, EC 2.4.1.25
   maltose ⇌ D-glucopyranose + linear maltodextrin  (intracellular)
   Genes: Halhy_0045
   KEGG R05196, R06069

16. Sucrose:1,4-alpha-D-glucan 4-alpha-D-glucosyltransferase, EC 2.4.1.4
   sucrose + linear maltodextrin ⇌ beta-D-fructofuranose + linear maltodextrin  (intracellular)
   Genes: Halhy_0248
   KEGG R01823, R06052

17. alpha,alpha-trehalose glucohydrolase, EC 3.2.1.28
   alpha,alpha-trehalose + H2O ⇌ 2 D-glucopyranose  (intracellular)
   Genes: Halhy_0422
   KEGG R00010, R06103

18. UTP:alpha-D-glucose-1-phosphate uridylyltransferase, EC 2.7.7.9
   H(+) + diphosphate(3-) + UDP-D-glucose(2-) ⇌ H(+) + UTP (3-) + alpha-D-glucose 1-phosphate(2-)  (intracellular)
   KEGG R00289

19. UDP-glucose:NAD+ 6-oxidoreductase, EC 1.1.1.22
   H2O + UDP-D-glucose(2-) + 2 NAD(+) ⇌ 3 H(+) + 2 NADH(2-) + UDP-alpha-D-glucuronate(3-)  (intracellular)
   Genes: Halhy_3371 or MetaCyc_GI21_3402_MONOMER
   KEGG R00286

20. UDP-glucuronate 4-epimerase, EC 5.1.3.6
   UDP-alpha-D-galacturonate ⇌ UDP-alpha-D-glucuronate(3-)  (intracellular)
   Genes: Halhy_3407 or MetaCyc_GI21_3438_MONOMER
   KEGG R01385

21. UDP-D-glucuronate carboxy-lyase (UDP-D-xylose-forming), EC 4.1.1.35
   H(+) + UDP-alpha-D-glucuronate(3-) ⇌ CO(2) + UDP-alpha-D-xylose  (intracellular)
   Genes: MetaCyc_GI21_6343_MONOMER
   KEGG R01384

22. Pectin pectylhydrolase, EC 3.1.1.11
   H2O + a pectin ⇌ methanol + Pectate  (intracellular)
   Genes: Halhy_4396
   KEGG R02362, R06250

23. Trehalose-6-phosphate phosphohydrolase, EC 3.1.3.12
   H2O + alpha,alpha-trehalose 6-phosphate(2-) ⇌ alpha,alpha-trehalose + phosphate  (intracellular)
   Genes: Halhy_3877 or MetaCyc_GI21_3912_MONOMER
   KEGG R02778, R06228

24. beta-D-Glucose 1-phosphate 1,6-phosphomutase, EC 5.4.2.6
   beta-D-glucose 1-phosphate(2-) ⇌ beta-D-glucose 6-phosphate(2-)  (intracellular)
   Genes: Halhy_6132
   KEGG R02728

25. 1,4-beta-D-Glucan glucohydrolase, EC 3.2.1.21
   H2O + Cellulose ⇌ beta-D-glucose + Cellulose  (intracellular)
   Genes: Halhy_0443 or Halhy_1045 or Halhy_3927 or Halhy_4636 or Halhy_6472
   KEGG R02887, R06077

26. cellobiose glucohydrolase, EC 3.2.1.21
   H2O + cellobiose ⇌ 2 beta-D-glucose  (intracellular)
   Genes: Halhy_0443 or Halhy_1045 or Halhy_3927 or Halhy_4636 or Halhy_6472
   KEGG R00026

27. 1,4-(1,3;1,4)-beta-D-Glucan 4-glucanohydrolase, EC 3.2.1.4, 3.2.1.91
   H2O + Cellulose ⇌ cellobiose + Cellulose  (intracellular)
   Genes: Halhy_3666 or Halhy_4917
   KEGG R02886

28. D-xylose xylohydrolase, EC 3.2.1.37
   H2O + 1,4-beta-D-Xylan ⇌ D-xylose + 1,4-beta-D-Xylan  (intracellular)
   Genes: Halhy_0491 or Halhy_5252
   KEGG R01433, R06203

29. 2,6-beta-D-Fructan fructanohydrolase, EC 3.2.1.65
   H2O + Levan ⇌ Levan  (intracellular)
   Genes: Halhy_0262
   KEGG R05624, R06206